AGORA 1.03 Staphylococcus epidermidis ATCC 12228: Cell wall biosynthesis
Organism: Staphylococcus epidermidis ATCC 12228
81 reactions and 38 genes.

1. R07384
   CMP + 2 proton + Plasmenylethanolamine <-> 1-Alkenyl-2-acylglycerol + CDP-ethanolamine(1-)  (cytosol)
   Genes: g.165.peg.2089

2. CDP-glycerol polyglycerophosphate glycerophosphotransferase
   N-Acetyl-beta-D-mannosaminyl-1,4-N-acetyl-D- glucosaminyldiphosphoundecaprenol + 45 CDPglycerol <-> 45 CMP + 45 proton + Prenol-45n teichoic acid  (cytosol)
   Genes: (g.165.peg.1348 or g.165.peg.1779) and g.165.peg.1623

3. D-alanine-polyphosphoribitol ligase
   45 D-alanine + 45 ATP + Prenol-45n teichoic acid -> 45 AMP + 45 Water + 45 Diphosphate + Prenol-45n teichoic acid-alanine substituted  (cytosol)
   Genes: g.165.peg.1946 and g.165.peg.1912 and g.165.peg.1707 and g.165.peg.1337

4. Teichoic acid D-alanine substituted export
   Peptidoglycan polymer (n-1 subunits) + Prenol-45n teichoic acid-alanine substituted <-> glycerol teichoic acid (n=45), linked, D-ala substituted + Undecaprenyl phosphate  (cytosol)
   Genes: (g.165.peg.1426 or g.165.peg.548 or g.165.peg.1545) and (g.165.peg.62 or g.165.peg.1226)

5. UDP-N-acetylglucosamine:undecaprenylphosphate N-acetylglucosamine -1-phosphate transferase
   UDP-N-acetyl-alpha-D-glucosamine(2-) + Undecaprenyl phosphate -> UMP + Undecaprenyl diphospho N-acetyl-glucosamine  (cytosol)
   Genes: g.165.peg.1233

6. Minor teichoic acid synthesis (n=30)
   Water + 30 UDP-N-acetyl-D-galactosamine(2-) + 30 UDPglucose <-> minor teichoic acid (acetylgalactosamine glucose phosphate, n=30) + 30 UDP + 30 UMP  (cytosol)
   Genes: g.165.peg.61 or g.165.peg.839

7. phospho-N-acetylmuramoyl-pentapeptide-transferase (gamma-glutamate), EC 2.7.8.13
   UDP-N-acetylmuramoyl-L-alanyl-gamma-D-glutamyl-L-lysyl-D-alanyl-D-alanine + Undecaprenyl phosphate -> Undecaprenyl-diphospho-N-acetylmuramoyl-L-alanyl-gamma-D-glutamyl-L-lysyl-D-alanyl-D-alanine + UMP  (cytosol)
   Genes: g.165.peg.2089

8. UDP-N-acetylglucosamine-N-acetylmuramyl-(pentapeptide)pyrophosphoryl-undecaprenol N-acetylglucosamine transferase, EC 2.4.1.227
   Undecaprenyl-diphospho-N-acetylmuramoyl-L-alanyl-gamma-D-glutamyl-L-lysyl-D-alanyl-D-alanine + UDP-N-acetyl-alpha-D-glucosamine(2-) -> proton + Undecaprenyl-diphospho-N-acetylmuramoyl-(N-acetylglucosamine)-L-alanyl-gamma-D-glutamyl-L-lysyl-D-alanyl-D-alanine + UDP  (cytosol)
   Genes: g.165.peg.142

9. glutamine synthetase (uaaGgla), EC 6.3.1.2, 6.3.5.-
   ATP + Ammonium + Undecaprenyl-diphospho-N-acetylmuramoyl-(N-acetylglucosamine)-L-alanyl-gamma-D-glutamyl-L-lysyl-D-alanyl-D-alanine -> ADP + proton + hydrogenphosphate + Undecaprenyl-diphospho-N-acetylmuramoyl-(N-acetylglucosamine)-L-alanyl-D-isoglutaminyl-L-lysyl-D-alanyl-D-alanine  (cytosol)
   Genes: g.165.peg.2122

10. phospho-N-acetylmuramoyl-pentapeptide-transferase (meso-2,6-diaminopimelate), EC 2.7.8.13
   Undecaprenyl phosphate + UDP-N-acetylmuramoyl-L-alanyl-D-glutamyl-meso-2,6-diaminopimeloyl-D-alanyl-D-alanine -> Undecaprenyl-diphospho-N-acetylmuramoyl-L-alanyl-D-glutamyl-meso-2,6-diaminopimeloyl-D-alanyl-D-alanine + UMP  (cytosol)
   Genes: g.165.peg.2089

11. UDP-N-acetylglucosamine-N-acetylmuramyl-(pentapeptide)pyrophosphoryl-undecaprenol N-acetylglucosamine transferase, EC 2.4.1.227
   UDP-N-acetyl-alpha-D-glucosamine(2-) + Undecaprenyl-diphospho-N-acetylmuramoyl-L-alanyl-D-glutamyl-meso-2,6-diaminopimeloyl-D-alanyl-D-alanine -> proton + Undecaprenyl-diphospho-N-acetylmuramoyl-(N-acetylglucosamine)-L-ala-D-glu-meso-2,6-diaminopimeloyl-D-ala-D-ala + UDP  (cytosol)
   Genes: g.165.peg.142

12. glutamine synthetase (uaagmda), EC 6.3.1.2
   ATP + Ammonium + Undecaprenyl-diphospho-N-acetylmuramoyl-(N-acetylglucosamine)-L-ala-D-glu-meso-2,6-diaminopimeloyl-D-ala-D-ala -> ADP + proton + hydrogenphosphate + Undecaprenyl-diphospho-N-acetylmuramoyl-(N-acetylglucosamine)-L-alanyl-D-glutaminyl-meso-2,6-diaminopimeloyl-D-alanyl-D-alanine  (cytosol)
   Genes: g.165.peg.2122

13. Peptidoglycan subunit synthesis
   Peptidoglycan polymer (n-1 subunits) + proton + Undecaprenyl-diphospho-N-acetylmuramoyl-(N-acetylglucosamine)-L-ala-D-glu-meso-2,6-diaminopimeloyl-D-ala-D-ala -> Peptidoglycan polymer (n subunits) + carbon dioxide + Undecaprenyl diphosphate  (cytosol)
   Genes: g.165.peg.37 or g.165.peg.340

14. undecaprenyl-diphosphatase
   Water + Undecaprenyl diphosphate -> proton + hydrogenphosphate + Undecaprenyl phosphate  (cytosol)
   Genes: g.165.peg.1483

15. Teichoic acid glucose substituted export
   Peptidoglycan polymer (n-1 subunits) + Prenol-45n teichoic acid-glucose substituted <-> glycerol teichoic acid (n=45), linked, glucose substituted + Undecaprenyl phosphate  (cytosol)
   Genes: (g.165.peg.1226 or g.165.peg.62) and (g.165.peg.1426 or g.165.peg.548 or g.165.peg.1545)

16. Teichoic acid unsubstituted export
   Peptidoglycan polymer (n-1 subunits) + Prenol-45n teichoic acid <-> glycerol teichoic acid (n=45), linked, unsubstituted + Undecaprenyl phosphate  (cytosol)
   Genes: (g.165.peg.1426 or g.165.peg.548 or g.165.peg.1545) and (g.165.peg.62 or g.165.peg.1226)

17. Polyglycerol-phosphate alpha-glucosyltransferase
   Prenol-45n teichoic acid + 45 UDPglucose <-> 45 proton + Prenol-45n teichoic acid-glucose substituted + 45 UDP  (cytosol)
   Genes: g.165.peg.1027 or g.165.peg.1219 or g.165.peg.1817 or g.165.peg.1402 or g.165.peg.1599

18. Ethanolamine ammonia-lyase, EC 4.3.1.7
   Ethanolamine -> acetaldehyde + Ammonium  (cytosol)
   Genes: g.165.peg.165

19. Ethanolamine phosphorylase
   Ethanolamine + hydrogenphosphate -> (2-Aminoethyl)phosphonate + Hydrogen peroxide  (cytosol)
   Genes: g.165.peg.1120

20. glucosamine-1-phosphate N-acetyltransferase, EC 2.3.1.157, 2.3.1.4
   Acetyl-CoA + D-Glucosamine 1-phosphate -> N-Acetyl-D-glucosamine 1-phosphate + Coenzyme A + proton  (cytosol)
   Genes: 176280.1.peg.2284

21. glutamine synthetase (uaaAgld), EC 6.3.1.2
   ATP + Ammonium + Undecaprenyl-diphospho-N-acetylmuramoyl-(N-acetylglucosamine)-L-alanyl-D-glutamyl-L-lysyl-D-alanyl-D-alanine -> ADP + proton + hydrogenphosphate + Undecaprenyl-diphospho-N-acetylmuramoyl-(N-acetylglucosamine)-L-alanyl-D-glutaminyl-L-lysyl-D-alanyl-D-alanine  (cytosol)
   Genes: g.165.peg.2122

22. Hexadecanoyl(palmitoyl)-glycerol-3-phosphate O-acyltransferase
   Glycerol 3-phosphate + fa6coa,Iso-C16:0 CoA Isohexadecanoyl-CoA <-> 1-hexadecanoyl-sn-glycerol 3-phosphate + Coenzyme A  (cytosol)
   Genes: g.165.peg.2243 and g.165.peg.141

23. isoheptadecanoyl-UDP-glucosyltransferase (monoglucosyl)
   1,2-Diisoheptadecanoyl-sn-glycerol + UDPglucose <-> proton + Monoglucosyl-1,2 diisoheptadecanoylglycerol + UDP  (cytosol)
   Genes: g.165.peg.2370

24. isoheptadecanoyl-UDP-glucosyltransferase (diglucosyl)
   Monoglucosyl-1,2 diisoheptadecanoylglycerol + UDPglucose <-> Diglucosyl-1,2 diisoheptadecanoylglycerol + proton + UDP  (cytosol)
   Genes: g.165.peg.2370

25. isoheptadecanoyl-lipoteichoic acid synthesis (n=24), linked, unsubstituted
   24 CDPglycerol + Diglucosyl-1,2 diisoheptadecanoylglycerol <-> 24 CMP + 24 proton + Isoheptadecanoyllipoteichoic acid (n=24), linked, unsubstituted  (cytosol)
   Genes: g.165.peg.1348 or g.165.peg.1779

26. Isoheptadecanoyl-lipoteichoic acid synthesis n=24 linked glucose substituted
   Isoheptadecanoyllipoteichoic acid (n=24), linked, unsubstituted + 24 UDPglucose <-> 24 proton + Isoheptadecanoyllipoteichoic acid (n=24), linked, glucose substituted + 24 UDP  (cytosol)
   Genes: g.165.peg.1219 or g.165.peg.1027 or g.165.peg.1402 or g.165.peg.1817 or g.165.peg.1599

27. Isoheptadecanoyl-lipoteichoic acid synthesis n=24 unlinked D-alanine substituted
   24 D-alanine + 24 ATP + Isoheptadecanoyllipoteichoic acid (n=24), linked, unsubstituted -> 24 AMP + 24 Water + Isoheptadecanoyllipoteichoic acid (n=24), linked, D-alanine substituted + 24 Diphosphate  (cytosol)
   Genes: g.165.peg.1912

28. isoheptadecanoyl-lipoteichoic acid synthesis (n=24), linked, N-acetylglucosamine substituted
   Isoheptadecanoyllipoteichoic acid (n=24), linked, unsubstituted + 24 UDP-N-acetyl-alpha-D-glucosamine(2-) <-> 24 proton + Isoheptadecanoyllipoteichoic acid (n=24), linked, N-acetyl-D-glucosamine + 24 UDP  (cytosol)
   Genes: g.165.peg.1233

29. isopentadecanoyl-UDP-glucosyltransferase (monoglucosyl)
   1,2-Diisopentadecanoyl-sn-glycerol + UDPglucose <-> proton + Monoglucosyl-1,2 diisopentadecanoylglycerol + UDP  (cytosol)
   Genes: g.165.peg.2370

30. isopentadecanoyl-UDP-glucosyltransferase (diglucosyl)
   Monoglucosyl-1,2 diisopentadecanoylglycerol + UDPglucose <-> Diglucosyl-1,2 diisopentadecanoylglycerol + proton + UDP  (cytosol)
   Genes: g.165.peg.2370

31. isopentadecanoyl-lipoteichoic acid synthesis (n=24), linked, unsubstituted
   24 CDPglycerol + Diglucosyl-1,2 diisopentadecanoylglycerol <-> 24 CMP + 24 proton + Isopentadecanoyllipoteichoic acid (n=24), linked, unsubstituted  (cytosol)
   Genes: g.165.peg.1779 or g.165.peg.1348

32. Isopentadecanoyl-lipoteichoic acid synthesis n=24 linked glucose substituted
   Isopentadecanoyllipoteichoic acid (n=24), linked, unsubstituted + 24 UDPglucose <-> 24 proton + Isopentadecanoyllipoteichoic acid (n=24), linked, glucose substituted + 24 UDP  (cytosol)
   Genes: g.165.peg.1817 or g.165.peg.1402 or g.165.peg.1027 or g.165.peg.1219 or g.165.peg.1599

33. Isopentadecanoyl-lipoteichoic acid synthesis n=24 unlinked D-alanine substituted
   24 D-alanine + 24 ATP + Isopentadecanoyllipoteichoic acid (n=24), linked, unsubstituted -> 24 AMP + 24 Water + Isopentadecanoyllipoteichoic acid (n=24), linked, D-alanine substituted + 24 Diphosphate  (cytosol)
   Genes: g.165.peg.1912

34. isopentadecanoyl-lipoteichoic acid synthesis (n=24), linked, N-acetylglucosamine substituted
   Isopentadecanoyllipoteichoic acid (n=24), linked, unsubstituted + 24 UDP-N-acetyl-alpha-D-glucosamine(2-) <-> 24 proton + Isopentadecanoyllipoteichoic acid (n=24), linked, N-acetyl-D-glucosamine + 24 UDP  (cytosol)
   Genes: g.165.peg.1233

35. isotetradecanoyl-UDP-glucosyltransferase (monoglucosyl)
   1,2-Diisotetradecanoyl-sn-glycerol + UDPglucose <-> proton + Monoglucosyl-1,2 diisotetradecanoylglycerol + UDP  (cytosol)
   Genes: g.165.peg.2370

36. isotetradecanoyl-UDP-glucosyltransferase (diglucosyl)
   Monoglucosyl-1,2 diisotetradecanoylglycerol + UDPglucose <-> Diglucosyl-1,2 diisotetradecanoylglycerol + proton + UDP  (cytosol)
   Genes: g.165.peg.2370

37. isotetradecanoyl-lipoteichoic acid synthesis (n=24), linked, unsubstituted
   24 CDPglycerol + Diglucosyl-1,2 diisotetradecanoylglycerol <-> 24 CMP + 24 proton + Isotetradecanoyllipoteichoic acid (n=24), linked, unsubstituted  (cytosol)
   Genes: g.165.peg.1779 or g.165.peg.1348

38. Isotetradecanoyl-lipoteichoic acid synthesis n=24 linked glucose substituted
   Isotetradecanoyllipoteichoic acid (n=24), linked, unsubstituted + 24 UDPglucose <-> 24 proton + Isotetradecanoyllipoteichoic acid (n=24), linked, glucose substituted + 24 UDP  (cytosol)
   Genes: g.165.peg.1402 or g.165.peg.1817 or g.165.peg.1219 or g.165.peg.1027 or g.165.peg.1599

39. Isotetradecanoyl-lipoteichoic acid synthesis n=24 unlinked D-alanine substituted
   24 D-alanine + 24 ATP + Isotetradecanoyllipoteichoic acid (n=24), linked, unsubstituted -> 24 AMP + 24 Water + Isotetradecanoyllipoteichoic acid (n=24), linked, D-alanine substituted + 24 Diphosphate  (cytosol)
   Genes: g.165.peg.1912

40. isotetradecanoyl-lipoteichoic acid synthesis (n=24), linked, N-acetylglucosamine substituted
   Isotetradecanoyllipoteichoic acid (n=24), linked, unsubstituted + 24 UDP-N-acetyl-alpha-D-glucosamine(2-) <-> 24 proton + Isotetradecanoyllipoteichoic acid (n=24), linked, N-acetyl-D-glucosamine + 24 UDP  (cytosol)
   Genes: g.165.peg.1233

41. isohexadecanoyl-UDP-glucosyltransferase (monoglucosyl)
   1,2-Diisohexadecanoyl-sn-glycerol + UDPglucose <-> proton + Monoglucosyl-1,2 diisohexadecanoylglycerol + UDP  (cytosol)
   Genes: g.165.peg.2370

42. isohexadecanoyl-UDP-glucosyltransferase (diglucosyl)
   Monoglucosyl-1,2 diisohexadecanoylglycerol + UDPglucose <-> Diglucosyl-1,2 diisohexadecanoylglycerol + proton + UDP  (cytosol)
   Genes: g.165.peg.2370

43. isohexadecanoyl-lipoteichoic acid synthesis (n=24), linked, unsubstituted
   24 CDPglycerol + Diglucosyl-1,2 diisohexadecanoylglycerol <-> 24 CMP + 24 proton + Isohexadecanoyllipoteichoic acid (n=24), linked, unsubstituted  (cytosol)
   Genes: g.165.peg.1779 or g.165.peg.1348

44. Isohexadecanoyl-lipoteichoic acid synthesis n=24 linked glucose substituted
   Isohexadecanoyllipoteichoic acid (n=24), linked, unsubstituted + 24 UDPglucose <-> 24 proton + Isohexadecanoyllipoteichoic acid (n=24), linked, glucose substituted + 24 UDP  (cytosol)
   Genes: g.165.peg.1599 or g.165.peg.1817 or g.165.peg.1402 or g.165.peg.1027 or g.165.peg.1219

45. Isohexadecanoyl-lipoteichoic acid synthesis n=24 unlinked D-alanine substituted
   24 D-alanine + 24 ATP + Isohexadecanoyllipoteichoic acid (n=24), linked, unsubstituted -> 24 AMP + 24 Water + Isohexadecanoyllipoteichoic acid (n=24), linked, D-alanine substituted + 24 Diphosphate  (cytosol)
   Genes: g.165.peg.1912

46. isohexadecanoyl-lipoteichoic acid synthesis (n=24), linked, N-acetylglucosamine substituted
   Isohexadecanoyllipoteichoic acid (n=24), linked, unsubstituted + 24 UDP-N-acetyl-alpha-D-glucosamine(2-) <-> 24 proton + Isohexadecanoyllipoteichoic acid (n=24), linked, N-acetyl-D-glucosamine + 24 UDP  (cytosol)
   Genes: g.165.peg.1233

47. Myristoyl-UDP-glucosyltransferase monoglucosyl
   1,2-Diacyl-sn-glycerol (ditetradecanoyl, n-C14:0) + UDPglucose <-> proton + Monoglucosyl-1,2 dimyristoylglycerol + UDP  (cytosol)
   Genes: g.165.peg.2370

48. Myristoyl-UDP-glucosyltransferase diglucosyl
   Monoglucosyl-1,2 dimyristoylglycerol + UDPglucose <-> Diglucosyl-1,2 dimyristoylglycerol + proton + UDP  (cytosol)
   Genes: g.165.peg.2370

49. myristoyl-lipoteichoic acid synthesis (n=24), linked, unsubstituted
   24 CDPglycerol + Diglucosyl-1,2 dimyristoylglycerol <-> 24 CMP + 24 proton + Myristoyllipoteichoic acid (n=24), linked, unsubstituted  (cytosol)
   Genes: g.165.peg.1348 or g.165.peg.1779

50. Myristoyl-lipoteichoic acid synthesis n=24 linked glucose substituted
   Myristoyllipoteichoic acid (n=24), linked, unsubstituted + 24 UDPglucose <-> 24 proton + Myristoyllipoteichoic acid (n=24), linked, glucose substituted + 24 UDP  (cytosol)
   Genes: g.165.peg.1599 or g.165.peg.1027 or g.165.peg.1219 or g.165.peg.1817 or g.165.peg.1402

51. Myristoyl-lipoteichoic acid synthesis n=24 unlinked D-alanine substituted
   24 D-alanine + 24 ATP + Myristoyllipoteichoic acid (n=24), linked, unsubstituted -> 24 AMP + 24 Water + Myristoyllipoteichoic acid (n=24), linked, D-alanine substituted + 24 Diphosphate  (cytosol)
   Genes: g.165.peg.1912

52. myristoyl-lipoteichoic acid synthesis (n=24), linked, N-acetylglucosamine substituted
   Myristoyllipoteichoic acid (n=24), linked, unsubstituted + 24 UDP-N-acetyl-alpha-D-glucosamine(2-) <-> 24 proton + Myristoyllipoteichoic acid (n=24), linked, N-acetyl-D-glucosamine + 24 UDP  (cytosol)
   Genes: g.165.peg.1233

53. phosphoglucosamine mutase, EC 5.4.2.10
   D-Glucosamine 1-phosphate <-> D-Glucosamine 6-phosphate  (cytosol)
   Genes: 176280.1.peg.1752 or 176280.1.peg.2042

54. Palmitoyl-UDP-glucosyltransferase monoglucosyl
   1,2-Diacyl-sn-glycerol (dihexadecanoyl, n-C16:0) + UDPglucose <-> proton + Monoglucosyl-1,2 dipalmitoylglycerol + UDP  (cytosol)
   Genes: g.165.peg.2370

55. Palmitoyl-UDP-glucosyltransferase diglucosyl
   Monoglucosyl-1,2 dipalmitoylglycerol + UDPglucose <-> Diglucosyl-1,2 dipalmitoylglycerol + proton + UDP  (cytosol)
   Genes: g.165.peg.2370

56. palmitoyl-lipoteichoic acid synthesis (n=24), linked, unsubstituted
   24 CDPglycerol + Diglucosyl-1,2 dipalmitoylglycerol <-> 24 CMP + 24 proton + Palmitoyllipoteichoic acid (n=24), linked, unsubstituted  (cytosol)
   Genes: g.165.peg.1348 or g.165.peg.1779

57. Palmitoyl-lipoteichoic acid synthesis n=24 linked glucose substituted
   Palmitoyllipoteichoic acid (n=24), linked, unsubstituted + 24 UDPglucose <-> 24 proton + Palmitoyllipoteichoic acid (n=24), linked, glucose substituted + 24 UDP  (cytosol)
   Genes: g.165.peg.1599 or g.165.peg.1027 or g.165.peg.1219 or g.165.peg.1817 or g.165.peg.1402

58. Palmitoyl-lipoteichoic acid synthesis n=24 unlinked D-alanine substituted
   24 D-alanine + 24 ATP + Palmitoyllipoteichoic acid (n=24), linked, unsubstituted -> 24 AMP + 24 Water + Palmitoyllipoteichoic acid (n=24), linked, D-alanine substituted + 24 Diphosphate  (cytosol)
   Genes: g.165.peg.1912

59. palmitoyl-lipoteichoic acid synthesis (n=24), linked, N-acetylglucosamine substituted
   Palmitoyllipoteichoic acid (n=24), linked, unsubstituted + 24 UDP-N-acetyl-alpha-D-glucosamine(2-) <-> 24 proton + Palmitoyllipoteichoic acid (n=24), linked, N-acetyl-D-glucosamine + 24 UDP  (cytosol)
   Genes: g.165.peg.1233

60. Stearoyl-glycerol-3-phosphate O-acyltransferase
   Glycerol 3-phosphate + Stearoyl-CoA (n-C18:0CoA) -> 1-octadecanoyl-sn-glycerol 3-phosphate + Coenzyme A  (cytosol)
   Genes: g.165.peg.141 and g.165.peg.2243

61. Stearoyl-UDP-glucosyltransferase monoglucosyl
   1,2-Diacyl-sn-glycerol (dioctadecanoyl, n-C18:0) + UDPglucose -> proton + Monoglucosyl-1,2 distearoylglycerol + UDP  (cytosol)
   Genes: g.165.peg.2370

62. Stearoyl-UDP-glucosyltransferase diglucosyl
   Monoglucosyl-1,2 distearoylglycerol + UDPglucose -> Diglucosyl-1,2 distearoylglycerol + proton + UDP  (cytosol)
   Genes: g.165.peg.2370

63. stearoyl-lipoteichoic acid synthesis (n=24), linked, unsubstituted
   24 CDPglycerol + Diglucosyl-1,2 distearoylglycerol <-> 24 CMP + 24 proton + Stearoyllipoteichoic acid (n=24), linked, unsubstituted  (cytosol)
   Genes: g.165.peg.1348 or g.165.peg.1779

64. Stearoyl-lipoteichoic acsd synthesis n=24 linked glucose substituted
   Stearoyllipoteichoic acid (n=24), linked, unsubstituted + 24 UDPglucose <-> 24 proton + Stearoyllipoteichoic acid (n=24), linked, glucose substituted + 24 UDP  (cytosol)
   Genes: g.165.peg.1817 or g.165.peg.1402 or g.165.peg.1027 or g.165.peg.1219 or g.165.peg.1599

65. Stearoyl-lipoteichoic acid synthesis n=24 unlinked D-alanine substituted
   24 D-alanine + 24 ATP + Stearoyllipoteichoic acid (n=24), linked, unsubstituted -> 24 AMP + 24 Water + 24 Diphosphate + Stearoyllipoteichoic acid (n=24), linked, D-alanine substituted  (cytosol)
   Genes: g.165.peg.1912

66. stearoyl-lipoteichoic acid synthesis (n=24), linked, N-acetylglucosamine substituted
   Stearoyllipoteichoic acid (n=24), linked, unsubstituted + 24 UDP-N-acetyl-alpha-D-glucosamine(2-) <-> 24 proton + Stearoyllipoteichoic acid (n=24), linked, N-acetyl-D-glucosamine + 24 UDP  (cytosol)
   Genes: g.165.peg.1233

67. Tetradecanoyl-CoA(myristoyl)-glycerol-3-phosphate O-acyltransferase
   Glycerol 3-phosphate + Tetradecanoyl-CoA (n-C14:0CoA) <-> 1-tetradecanoyl-sn-glycerol 3-phosphate + Coenzyme A  (cytosol)
   Genes: g.165.peg.2243 and g.165.peg.141

68. anteisopentadecanoyl-lipoteichoic acid synthesis (n=24), linked, unsubstituted
   24 CDPglycerol + Diglucosyl-1,2 dianteisopentadecanoylglycerol <-> Anteisopentadecanoyllipoteichoic acid (n=24), linked, unsubstituted + 24 CMP + 24 proton  (cytosol)
   Genes: g.165.peg.1779 or g.165.peg.1348

69. Anteisopentadecanoyl-lipoteichoic acid synthesis n=24 linked glucose substituted
   Anteisopentadecanoyllipoteichoic acid (n=24), linked, unsubstituted + 24 UDPglucose <-> Anteisopentadecanoyllipoteichoic acid (n=24), linked, glucose substituted + 24 proton + 24 UDP  (cytosol)
   Genes: g.165.peg.1817 or g.165.peg.1402 or g.165.peg.1027 or g.165.peg.1219 or g.165.peg.1599

70. Anteisopentadecanoyl-lipoteichoic acid synthesis n=24 unlinked D-alanine substituted
   Anteisopentadecanoyllipoteichoic acid (n=24), linked, unsubstituted + 24 D-alanine + 24 ATP -> Anteisopentadecanoyllipoteichoic acid (n=24), linked, D-alanine substituted + 24 AMP + 24 Water + 24 Diphosphate  (cytosol)
   Genes: g.165.peg.1912

71. anteisopentadecanoyl-lipoteichoic acid synthesis (n=24), linked, N-acetylglucosamine substituted
   Anteisopentadecanoyllipoteichoic acid (n=24), linked, unsubstituted + 24 UDP-N-acetyl-alpha-D-glucosamine(2-) <-> Anteisopentadecanoyllipoteichoic acid (n=24), linked, N-acetyl-D-glucosamine + 24 proton + 24 UDP  (cytosol)
   Genes: g.165.peg.1233

72. anteisoheptadecanoyl-lipoteichoic acid synthesis (n=24), linked, unsubstituted
   24 CDPglycerol + Diglucosyl-1,2 dianteisoheptadecanoylglycerol <-> Anteisoheptadecanoyllipoteichoic acid (n=24), linked, unsubstituted + 24 CMP + 24 proton  (cytosol)
   Genes: g.165.peg.1348 or g.165.peg.1779

73. Anteisoheptadecanoyl-lipoteichoic acid synthesis n=24 linked glucose substituted
   Anteisoheptadecanoyllipoteichoic acid (n=24), linked, unsubstituted + 24 UDPglucose <-> Anteisoheptadecanoyllipoteichoic acid (n=24), linked, glucose substituted + 24 proton + 24 UDP  (cytosol)
   Genes: g.165.peg.1599 or g.165.peg.1027 or g.165.peg.1219 or g.165.peg.1817 or g.165.peg.1402

74. Anteisoheptadecanoyl-lipoteichoic acid synthesis n=24 unlinked D-alanine substituted
   Anteisoheptadecanoyllipoteichoic acid (n=24), linked, unsubstituted + 24 D-alanine + 24 ATP -> Anteisoheptadecanoyllipoteichoic acid (n=24), linked, D-alanine substituted + 24 AMP + 24 Water + 24 Diphosphate  (cytosol)
   Genes: g.165.peg.1912

75. anteisoheptadecanoyl-lipoteichoic acid synthesis (n=24), linked, N-acetylglucosamine substituted
   Anteisoheptadecanoyllipoteichoic acid (n=24), linked, unsubstituted + 24 UDP-N-acetyl-alpha-D-glucosamine(2-) <-> Anteisoheptadecanoyllipoteichoic acid (n=24), linked, N-acetyl-D-glucosamine + 24 proton + 24 UDP  (cytosol)
   Genes: g.165.peg.1233

76. UDP-N-acetylenolpyruvoylglucosamine reductase, EC 1.3.1.98
   proton + Nicotinamide adenine dinucleotide phosphate - reduced + UDP-N-acetyl-3-O-(1-carboxyvinyl)-D-glucosamine -> Nicotinamide adenine dinucleotide phosphate + UDP-N-acetylmuramate  (cytosol)
   Genes: g.165.peg.1317

77. UDP-N-acetylmuramoyl-L-alanine synthetase, EC 6.3.2.8
   L-alanine + ATP + UDP-N-acetylmuramate -> ADP + proton + hydrogenphosphate + UDP-N-acetylmuramoyl-L-alanine  (cytosol)
   Genes: g.165.peg.506

78. UDP-N-acetylmuramoyl-L-alanyl-D-glutamate synthetase, EC 6.3.2.9
   ATP + D-Glutamate + UDP-N-acetylmuramoyl-L-alanine -> ADP + proton + hydrogenphosphate + UDP-N-acetylmuramoyl-L-alanyl-D-glutamate  (cytosol)
   Genes: g.165.peg.2252

79. UDP-N-acetylmuramoyl-L-alanyl-D-glutamyl-meso-2,6-diaminopimelate synthetase, EC 6.3.2.13
   meso-2,6-Diaminoheptanedioate + ATP + UDP-N-acetylmuramoyl-L-alanyl-D-glutamate -> ADP + proton + hydrogenphosphate + UDP-N-acetylmuramoyl-L-alanyl-D-gamma-glutamyl-meso-2,6-diaminopimelate  (cytosol)
   Genes: unknown gene

80. UDP-N-acetylmuramoyl-L-alanyl-D-glutamyl-meso-2,6-diaminopimeloyl-D-alanyl-D-alanine synthetase, EC 6.3.2.10
   D-Alanyl-D-alanine + ATP + UDP-N-acetylmuramoyl-L-alanyl-D-gamma-glutamyl-meso-2,6-diaminopimelate -> ADP + proton + hydrogenphosphate + UDP-N-acetylmuramoyl-L-alanyl-D-glutamyl-meso-2,6-diaminopimeloyl-D-alanyl-D-alanine  (cytosol)
   Genes: unknown gene

81. Undecaprenyl diphosphate synthase, EC 2.5.1, 2.5.1.31, 2.5.1.
   Farnesyl diphosphate + 8 Isopentenyl diphosphate -> 8 Diphosphate + Undecaprenyl diphosphate  (cytosol)
   Genes: g.165.peg.2339

Genes: g.165.peg.1233, g.165.peg.1946, g.165.peg.1912, g.165.peg.1707, g.165.peg.1337, g.165.peg.2089, g.165.peg.1348, g.165.peg.1779, g.165.peg.1623, g.165.peg.165, g.165.peg.1120, 176280.1.peg.2284, g.165.peg.2122, g.165.peg.2243, g.165.peg.141, g.165.peg.2370, g.165.peg.37, g.165.peg.340, 176280.1.peg.1752, 176280.1.peg.2042, g.165.peg.1027, g.165.peg.1219, g.165.peg.1817, g.165.peg.1402, g.165.peg.1599, g.165.peg.61, g.165.peg.839, g.165.peg.1426, g.165.peg.548, g.165.peg.1545, g.165.peg.62, g.165.peg.1226, g.165.peg.142, g.165.peg.2252, g.165.peg.506, g.165.peg.1317, g.165.peg.1483, g.165.peg.2339